# Nitrotoluene degradation - Klebsiella pneumoniae subsp. pneumoniae KPNIH29
KEGG pathway kpv00633
Organism: Klebsiella pneumoniae subsp. pneumoniae KPNIH29 (Prokaryotes > Bacteria > Enterobacteria > Klebsiella)
The steps and any description are KEGG's general ones. This genome's genes are matched to them by orthology.
Only part of this genome's gene assignments is listed here.
Class: Metabolism > Xenobiotics biodegradation and metabolism

Reactions
  Trinitrotoluene => 4-Hydroxylamino-2,6-dinitrotoluene. Trinitrotoluene + 2 NADPH + 2 H+ <=> 4-Hydroxylamino-2,6-dinitrotoluene + 2 NADP+ + H2O (R08014, EC 1.-.-.-). Catalysed by nitroreductase / dihydropteridine reductase: KPNIH29_07085; N-ethylmaleimide reductase: KPNIH29_26970.
  Trinitrotoluene => 4-Hydroxylamino-2,6-dinitrotoluene. Trinitrotoluene + 2 NADH + 2 H+ <=> 4-Hydroxylamino-2,6-dinitrotoluene + 2 NAD+ + H2O (R08017, EC 1.-.-.-). Catalysed by nitroreductase / dihydropteridine reductase: KPNIH29_07085; N-ethylmaleimide reductase: KPNIH29_26970.
  Trinitrotoluene => 2-Hydroxylamino-4,6-dinitrotoluene. Trinitrotoluene + 2 NADH + 2 H+ <=> 2-Hydroxylamino-4,6-dinitrotoluene + 2 NAD+ + H2O (R08042, EC 1.-.-.-). Catalysed by nitroreductase / dihydropteridine reductase: KPNIH29_07085; N-ethylmaleimide reductase: KPNIH29_26970.
